Path2Models BMID000000140250: Inositol phosphate metabolism
Organism: Bacillus anthracis str. Sterne
15 reactions and 12 genes.
The model assigns no subsystems; reactions are grouped by the KEGG pathway of their KEGG reaction, so a group may be only a fragment of its pathway. Arrows are two-way because the pipeline did not curate directions.

- glycerone phosphate ⇌ D-glyceraldehyde 3-phosphate in the intracellular. D-glyceraldehyde-3-phosphate aldose-ketose-isomerase (EC 5.3.1.1), encoded by BAS4987.
- H2O + 1D-myo-inositol 3-phosphate(2-) ⇌ myo-inositol + phosphate in the intracellular. 1D-myo-Inositol 3-phosphate phosphohydrolase (EC 3.1.3.25), encoded by BAS3870.
- H(+) + NADH(2-) + 2,4,6/3,5-pentahydroxycyclohexanone ⇌ myo-inositol + NAD(+) in the intracellular. myo-Inositol:NAD+ 2-oxidoreductase (EC 1.1.1.18), encoded by BAS2332.
- H2O + 1D-myo-inositol 4-phosphate(2-) ⇌ myo-inositol + phosphate in the intracellular. 1D-myo-Inositol 4-phosphate phosphohydrolase (EC 3.1.3.25), encoded by BAS3870.
- H2O + 1D-myo-inositol 1-phosphate(2-) ⇌ myo-inositol + phosphate in the intracellular. 1D-myo-Inositol 1-phosphate phosphohydrolase (EC 3.1.3.25), encoded by BAS3870.
- CoA + 3-oxopropanoate + NAD(+) ⇌ NADH(2-) + CO(2) + acetyl-CoA(4-) in the intracellular. 3-Oxopropanoate:NAD+ oxidoreductase (decarboxylating, CoA-acetylating) (EC 1.2.1.-, 1.2.1.18, 1.2.1.27), encoded by BAS2193 or BAS2334.
- CO(2) + acetyl-CoA(4-) + NADPH ⇌ CoA + 3-oxopropanoate + NADP(+) in the intracellular. 3-Oxopropanoate:NADP+ oxidoreductase (decarboxylating, CoA-acetylating) (EC 1.2.1.-, 1.2.1.18), encoded by BAS2193 or BAS2334.
- scyllo-inositol + NADP(+) ⇌ H(+) + NADPH + 2,4,6/3,5-pentahydroxycyclohexanone in the intracellular. scyllo-inositol:NADP+ oxidoreductase (EC 1.1.1.-), encoded by BAS3390.
- H(+) + 3D-3,5/4-trihydroxycyclohexane-1,2-dione + H2O ⇌ 2,4,6/3,5-pentahydroxycyclohexanone in the intracellular. 2,4,6/3,5-Pentahydroxycyclohexanone hydro-lyase (EC 4.2.1.44), encoded by BAS2336.
- scyllo-inositol + NAD(+) ⇌ H(+) + NADH(2-) + 2,4,6/3,5-pentahydroxycyclohexanone in the intracellular. scyllo-inositol:NAD+ oxidoreductase (EC 1.1.1.-), encoded by BAS3390.
- H(+) + NADH(2-) + 2D-2,3,5/4,6-pentahydroxycyclohexanone ⇌ 1D-chiro-inositol + NAD(+) in the intracellular. D-chiro-inositol:NAD+ oxidoreductase (EC 1.1.1.18, 1.1.1.n6), encoded by BAS2332.
- H2O + a 1-phosphatidyl-1D-myo-inositol ⇌ 1,2-diacyl-sn-glycerol + 1D-myo-inositol 1-phosphate(2-) in the intracellular. 1-Phosphatidyl-D-myo-inositol inositolphosphohydrolase (EC 3.1.4.3, 4.6.1.13), encoded by BAS0643 or BAS3604.
- H(+) + 3D-3,5/4-trihydroxycyclohexane-1,2-dione + H2O ⇌ H(+) + 5-deoxy-D-glucuronate in the intracellular. 3D-(3,5/4)-Trihydroxycyclohexane-1,2-dione acylhydrolase (decyclizing) (EC 3.7.1.-, 3.7.1.n2), encoded by BAS2335.
- 5-dehydro-2-deoxy-D-gluconate ⇌ 5-deoxy-D-glucuronate in the intracellular. 5-Deoxy-glucuranate isomerase (EC 5.3.1.-, 5.3.1.n1), encoded by BAS2338.
- H(+) + 6-phosphonato-5-dehydro-2-deoxy-D-gluconate(3-) + ADP ⇌ 5-dehydro-2-deoxy-D-gluconate + ATP in the intracellular. ATP:5-dehydro-2-deoxy-D-gluconate 6-phosphotransferase (EC 2.7.1.92), encoded by BAS2333.